A KEGG organism pathway
Organism: Cyprinodon variegatus (sheepshead minnow) (Eukaryotes > Animals > Fishes > other Teleostei) (part 1 of 3)
Genes are placed on KEGG's reference pathway by orthology. The organism may not use every step.

Reaction sequence 1:
1. Glycine <=> 5-Aminolevulinate. Succinyl-CoA + Glycine <=> 5-Aminolevulinate + CoA + CO2 (R00830, EC 2.3.1.37). Catalysed by 5-aminolevulinate synthase: alas2 (107087501), alas1 (107102832).
2. 5-Aminolevulinate <=> Porphobilinogen. 2 5-Aminolevulinate <=> Porphobilinogen + 2 H2O (R00036, EC 4.2.1.24). Catalysed by porphobilinogen synthase: alad (107083744).
3. Porphobilinogen <=> Hydroxymethylbilane. 4 Porphobilinogen + H2O <=> Hydroxymethylbilane + 4 Ammonia (R00084, EC 2.5.1.61). Catalysed by hydroxymethylbilane synthase: hmbsb (107096208).
4. Hydroxymethylbilane <=> Uroporphyrinogen III. Hydroxymethylbilane <=> Uroporphyrinogen III + H2O (R03165, EC 4.2.1.75). Catalysed by uroporphyrinogen-III synthase: uros (107085530).
5. Uroporphyrinogen III <=> Coproporphyrinogen III. Uroporphyrinogen III <=> Coproporphyrinogen III + 4 CO2 (R03197, EC 4.1.1.37). Catalysed by uroporphyrinogen decarboxylase: urod (107091674).
6. Coproporphyrinogen III <=> Protoporphyrinogen IX. Coproporphyrinogen III + Oxygen <=> Protoporphyrinogen IX + 2 CO2 + 2 H2O (R03220, EC 1.3.3.3). Catalysed by coproporphyrinogen III oxidase: cpox (107101033).
7. Protoporphyrinogen IX <=> Protoporphyrin. Protoporphyrinogen IX + 3 Oxygen <=> Protoporphyrin + 3 Hydrogen peroxide (R03222, EC 1.3.3.4). Catalysed by protoporphyrinogen/coproporphyrinogen III oxidase: ppox (107100566).
8. Protoporphyrin <=> Heme. Protoporphyrin + Fe2+ <=> Heme + 2 H+ (R00310, EC 4.98.1.1). Catalysed by protoporphyrin/coproporphyrin ferrochelatase: fech (107102874).

Reaction sequence 2:
1. Acetyl-CoA <=> Acetoacetyl-CoA. 2 Acetyl-CoA <=> CoA + Acetoacetyl-CoA (R00238, EC 2.3.1.16, 2.3.1.9). Catalysed by acetyl-CoA C-acetyltransferase: acat2 (107081647), acat1 (107091366); acetyl-CoA acyltransferase 2: acaa2 (107089652); acetyl-CoA acyltransferase: hadhb (107082845); acetyl-CoA acyltransferase 1: acaa1 (107094433).
2. Acetoacetyl-CoA + Acetyl-CoA <=> (S)-3-Hydroxy-3-methylglutaryl-CoA. (S)-3-Hydroxy-3-methylglutaryl-CoA + CoA <=> Acetyl-CoA + H2O + Acetoacetyl-CoA (R01978, EC 2.3.3.10). Catalysed by hydroxymethylglutaryl-CoA synthase: hmgcs1 (107102750).
3. (S)-3-Hydroxy-3-methylglutaryl-CoA <=> (R)-Mevalonate. (R)-Mevalonate + CoA + 2 NADP+ <=> (S)-3-Hydroxy-3-methylglutaryl-CoA + 2 NADPH + 2 H+ (R02082, EC 1.1.1.34). Catalysed by hydroxymethylglutaryl-CoA reductase (NADPH): 107090374, hmgcr (107093682).
4. (R)-Mevalonate <=> (R)-5-Phosphomevalonate. ATP + (R)-Mevalonate <=> ADP + (R)-5-Phosphomevalonate (R02245, EC 2.7.1.36). Catalysed by mevalonate kinase: mvk (107097250).
5. (R)-5-Phosphomevalonate <=> (R)-5-Diphosphomevalonate. ATP + (R)-5-Phosphomevalonate <=> ADP + (R)-5-Diphosphomevalonate (R03245, EC 2.7.4.2). Catalysed by phosphomevalonate kinase: pmvk (107095271).
6. (R)-5-Diphosphomevalonate <=> Isopentenyl diphosphate. ATP + (R)-5-Diphosphomevalonate <=> ADP + Orthophosphate + Isopentenyl diphosphate + CO2 (R01121, EC 4.1.1.33). Catalysed by diphosphomevalonate decarboxylase: mvda (107084103), 107098817.
7. Isopentenyl diphosphate <=> Dimethylallyl diphosphate (R01123, EC 5.3.3.2). Catalysed by isopentenyl-diphosphate Delta-isomerase: idi1 (107083962).

Reaction sequence 3:
1. Dimethylallyl diphosphate + Isopentenyl diphosphate <=> Geranyl diphosphate. Dimethylallyl diphosphate + Isopentenyl diphosphate <=> Diphosphate + Geranyl diphosphate (R01658, EC 2.5.1.1). Catalysed by farnesyl diphosphate synthase: fdps (107088393); geranylgeranyl diphosphate synthase, type III: ggps1 (107087813).
2. Geranyl diphosphate + Isopentenyl diphosphate <=> trans,trans-Farnesyl diphosphate. Geranyl diphosphate + Isopentenyl diphosphate <=> Diphosphate + trans,trans-Farnesyl diphosphate (R02003, EC 2.5.1.10). Catalysed by farnesyl diphosphate synthase: fdps; geranylgeranyl diphosphate synthase, type III: ggps1.
3. trans,trans-Farnesyl diphosphate + Isopentenyl diphosphate <=> Geranylgeranyl diphosphate. trans,trans-Farnesyl diphosphate + Isopentenyl diphosphate <=> Diphosphate + Geranylgeranyl diphosphate (R02061, EC 2.5.1.29). Catalysed by geranylgeranyl diphosphate synthase, type III: ggps1.

Reaction sequence 4 (genes listed for only part of it):
1. trans,trans-Farnesyl diphosphate <=> Presqualene diphosphate. 2 trans,trans-Farnesyl diphosphate <=> Diphosphate + Presqualene diphosphate (R00702, EC 2.5.1.21). Catalysed by farnesyl-diphosphate farnesyltransferase: fdft1 (107082709).
2. Presqualene diphosphate <=> Squalene. Presqualene diphosphate + NADPH + H+ <=> Diphosphate + Squalene + NADP+ (R02872, EC 2.5.1.21). Catalysed by farnesyl-diphosphate farnesyltransferase: fdft1.
3. Squalene <=> (S)-2,3-Epoxysqualene. Squalene + Oxygen + [Reduced NADPH---hemoprotein reductase] <=> (S)-2,3-Epoxysqualene + [Oxidized NADPH---hemoprotein reductase] + H2O (R02874, EC 1.14.14.17). Catalysed by squalene monooxygenase: sqlea (107090131).
4. (S)-2,3-Epoxysqualene <=> Lanosterol (R03199, EC 5.4.99.7). Catalysed by lanosterol synthase: lss (107086194).
5. Lanosterol <=> 4,4-Dimethyl-5alpha-cholesta-8,14,24-trien-3beta-ol. Lanosterol + 3 [Reduced NADPH---hemoprotein reductase] + 3 Oxygen <=> 4,4-Dimethyl-5alpha-cholesta-8,14,24-trien-3beta-ol + Formate + 3 [Oxidized NADPH---hemoprotein reductase] + 4 H2O (R05640, EC 1.14.14.154). Catalysed by sterol 14alpha-demethylase: cyp51a1 (107102957).
6. 4,4-Dimethyl-5alpha-cholesta-8,14,24-trien-3beta-ol <=> 14-Demethyllanosterol. 14-Demethyllanosterol + NADP+ <=> 4,4-Dimethyl-5alpha-cholesta-8,14,24-trien-3beta-ol + NADPH + H+ (R05639, EC 1.3.1.70). Catalysed by Delta14-sterol reductase: tm7sf2 (107091379); Delta14-sterol reductase (lamin-B receptor): lbr (107093275).
7. 14-Demethyllanosterol <=> 4alpha-Methylzymosterol-4-carboxylate. 14-Demethyllanosterol + 6 Ferrocytochrome b5 + 3 Oxygen + 6 H+ <=> 4alpha-Methylzymosterol-4-carboxylate + 6 Ferricytochrome b5 + 4 H2O (R07509, EC 1.14.18.9). Catalysed by methylsterol monooxygenase: msmo1 (107090464).
8. 4alpha-Methylzymosterol-4-carboxylate <=> 3-Keto-4-methylzymosterol. 4alpha-Methylzymosterol-4-carboxylate + NADP+ <=> 3-Keto-4-methylzymosterol + NADPH + H+ + CO2 (R07494, EC 1.1.1.170). Catalysed by sterol-4alpha-carboxylate 3-dehydrogenase (decarboxylating): nsdhl (107089032).
9. 3-Keto-4-methylzymosterol <=> 4alpha-Methylzymosterol. 3-Keto-4-methylzymosterol + NADPH + H+ <=> 4alpha-Methylzymosterol + NADP+ (R07495, EC 1.1.1.270). Catalysed by 17beta-estradiol 17-dehydrogenase / 3beta-hydroxysteroid 3-dehydrogenase: 107082613, hsd17b7 (107099593).
10. 4alpha-Methylzymosterol <=> 4alpha-Carboxy-5alpha-cholesta-8,24-dien-3beta-ol. 4alpha-Methylzymosterol + 6 Ferrocytochrome b5 + 3 Oxygen + 6 H+ <=> 4alpha-Carboxy-5alpha-cholesta-8,24-dien-3beta-ol + 6 Ferricytochrome b5 + 4 H2O (R12403, EC 1.14.18.9). Catalysed by methylsterol monooxygenase: msmo1.
11. 4alpha-Carboxy-5alpha-cholesta-8,24-dien-3beta-ol <=> Zymosterone. 4alpha-Carboxy-5alpha-cholesta-8,24-dien-3beta-ol + NADP+ <=> Zymosterone + NADPH + H+ + CO2 (R12404, EC 1.1.1.170). Catalysed by sterol-4alpha-carboxylate 3-dehydrogenase (decarboxylating): nsdhl.
12. Zymosterone <=> Zymosterol. Zymosterone + NADPH + H+ <=> Zymosterol + NADP+ (R12405, EC 1.1.1.270). Catalysed by 17beta-estradiol 17-dehydrogenase / 3beta-hydroxysteroid 3-dehydrogenase: 107082613, hsd17b7.
13. Zymosterol <=> Fecosterol. Reaction R04427. No gene is listed for this step.
14. Fecosterol => Episterol. Reaction R07497. No gene is listed for this step.
15. Episterol <=> 5-Dehydroepisterol. Episterol + 2 Ferrocytochrome b5 + Oxygen + 2 H+ <=> 5-Dehydroepisterol + 2 Ferricytochrome b5 + 2 H2O (R07491, EC 1.14.19.20). Catalysed by Delta7-sterol 5-desaturase: sc5d (107081853).
16. 5-Dehydroepisterol <=> Ergosta-5,7,22,24(28)-tetraen-3beta-ol. Reaction R07506. No gene is listed for this step.
17. Ergosta-5,7,22,24(28)-tetraen-3beta-ol <=> Ergosterol. Reaction R05641. No gene is listed for this step.
18. Ergosterol => Vitamin D2. Ergosterol + hn <=> Vitamin D2 (R03677). Non-enzymatic.

Reaction sequence 5 (genes listed for only part of it):
1. D-Ribulose 1,5-bisphosphate <=> 2-Phosphoglycolate + 3-Phospho-D-glycerate. Reaction R03140. No gene is listed for this step.
2. 2-Phosphoglycolate <=> Glycolate. 2-Phosphoglycolate + H2O <=> Glycolate + Orthophosphate (R01334, EC 3.1.3.18). Catalysed by phosphoglycolate phosphatase: pgp (107086231).
3. Glycolate + Oxygen <=> Glyoxylate + Hydrogen peroxide (R00475, EC 1.1.3.15). Catalysed by (S)-2-hydroxy-acid oxidase: hao2 (107097767), hao1 (107100327).
4. Hydrogen peroxide <=> Oxygen. 2 Hydrogen peroxide <=> Oxygen + 2 H2O (R00009, EC 1.11.1.6). Catalysed by catalase: cat (107093610).
5. From the product of step 3: Glyoxylate + L-Glutamate <=> 2-Oxoglutarate + Glycine. Glycine + 2-Oxoglutarate <=> Glyoxylate + L-Glutamate (R00372, EC 2.6.1.44). Catalysed by alanine-glyoxylate transaminase / (R)-3-amino-2-methylpropionate-pyruvate transaminase: agxt2 (107085798); alanine-glyoxylate transaminase / serine-glyoxylate transaminase / serine-pyruvate transaminase: agxta (107082426), agxtb (107083359).
Alternative to step 5: Glyoxylate => Glycine. L-Alanine + Glyoxylate <=> Pyruvate + Glycine (R00369, EC 2.6.1.44). Catalysed by alanine-glyoxylate transaminase / (R)-3-amino-2-methylpropionate-pyruvate transaminase: agxt2; alanine-glyoxylate transaminase / serine-glyoxylate transaminase / serine-pyruvate transaminase: agxta, agxtb.
6. Glycine <=> L-Serine. 5,10-Methylenetetrahydrofolate + Glycine + H2O <=> Tetrahydrofolate + L-Serine (R00945, EC 2.1.2.1). Catalysed by glycine hydroxymethyltransferase: 107086694, shmt2 (107103250), 107104201, 107104202, 107104203.
7. L-Serine + Glyoxylate <=> Hydroxypyruvate + Glycine (R00588, EC 2.6.1.45). Catalysed by alanine-glyoxylate transaminase / serine-glyoxylate transaminase / serine-pyruvate transaminase: agxta, agxtb.
8. Hydroxypyruvate <=> D-Glycerate. D-Glycerate + NAD+ <=> Hydroxypyruvate + NADH + H+ (R01388, EC 1.1.1.81). Catalysed by glyoxylate/hydroxypyruvate reductase: grhprb (107085712), grhpra (107088233). Alternatively: D-Glycerate + NADP+ <=> Hydroxypyruvate + NADPH + H+ (R01392, EC 1.1.1.79, 1.1.1.81). Catalysed by glyoxylate/hydroxypyruvate reductase: grhprb, grhpra.
9. D-Glycerate <=> 3-Phospho-D-glycerate. Reaction R01514. No gene is listed for this step.
10. From the product of step 7: Glycine <=> Ammonia. Glycine + Tetrahydrofolate + NAD+ <=> 5,10-Methylenetetrahydrofolate + Ammonia + CO2 + NADH + H+ (R01221, EC 1.4.1.27). Catalysed by glycine cleavage system P protein (glycine dehydrogenase): gldc (107085199); dihydrolipoyl dehydrogenase: dldh (107083227); glycine cleavage system T protein (aminomethyltransferase): amt (107098941); glycine cleavage system H protein: gcshb (107090188), 107090538.

Reaction sequence 6 (genes listed for only part of it):
1. Ammonia <=> L-Glutamine. ATP + L-Glutamate + Ammonia <=> ADP + Orthophosphate + L-Glutamine (R00253, EC 6.3.1.2). Catalysed by glutamine synthetase: glula (107083392), glulb (107091548), 107103267.
2. L-Glutamine <=> Carbamoyl phosphate. 2 ATP + L-Glutamine + HCO3- + H2O <=> 2 ADP + Orthophosphate + L-Glutamate + Carbamoyl phosphate (R00575, EC 6.3.5.5). Catalysed by carbamoyl-phosphate synthase / aspartate carbamoyltransferase / dihydroorotase: cad (107083521).
3. Carbamoyl phosphate <=> L-Citrulline. Carbamoyl phosphate + L-Ornithine <=> Orthophosphate + L-Citrulline (R01398, EC 2.1.3.3). Catalysed by ornithine carbamoyltransferase: otc (107091437).
4. L-Citrulline <=> N-(L-Arginino)succinate. ATP + L-Citrulline + L-Aspartate <=> AMP + Diphosphate + N-(L-Arginino)succinate (R01954, EC 6.3.4.5). Catalysed by argininosuccinate synthase: ass1 (107095692).
5. N-(L-Arginino)succinate <=> L-Arginine. N-(L-Arginino)succinate <=> Fumarate + L-Arginine (R01086, EC 4.3.2.1). Catalysed by argininosuccinate lyase: asl (107084163).
6. L-Arginine <=> CO2 + Ammonia. Reaction R13308. No gene is listed for this step.

Reaction sequence 7 (genes listed for only part of it):
1. Acetyl-CoA + Oxaloacetate <=> Citrate. Citrate + CoA <=> Acetyl-CoA + H2O + Oxaloacetate (R00351, EC 2.3.3.1). Catalysed by citrate synthase: cs (107088749).
2. Citrate <=> cis-Aconitate. Citrate <=> cis-Aconitate + H2O (R01325, EC 4.2.1.3). Catalysed by aconitate hydratase: 107091043, 107093103, aco1 (107099778).
3. cis-Aconitate <=> Isocitrate. Isocitrate <=> cis-Aconitate + H2O (R01900, EC 4.2.1.3). Catalysed by aconitate hydratase: 107091043, 107093103, aco1.
4. Isocitrate <=> Glyoxylate. Reaction R00479. No gene is listed for this step.
5. Acetyl-CoA + Glyoxylate => (S)-Malate. Reaction R00472 or R00473 then R10612. No gene is listed for this step.
6. (S)-Malate <=> Oxaloacetate. (S)-Malate + NAD+ <=> Oxaloacetate + NADH + H+ (R00342, EC 1.1.1.37). Catalysed by malate dehydrogenase: 107088625, 107094037; malate dehydrogenase: mdh2 (107089625).

Further reactions:
Obtusifoliol <=> 4alpha-Methyl-5alpha-ergosta-8,14,24(28)-trien-3beta-ol. Obtusifoliol + 3 [Reduced NADPH---hemoprotein reductase] + 3 Oxygen <=> 4alpha-Methyl-5alpha-ergosta-8,14,24(28)-trien-3beta-ol + Formate + 3 [Oxidized NADPH---hemoprotein reductase] + 4 H2O (R05731, EC 1.14.14.154). Catalysed by sterol 14alpha-demethylase: cyp51a1.
4alpha-Methyl-5alpha-ergosta-8,14,24(28)-trien-3beta-ol <=> 4alpha-Methylfecosterol. 4alpha-Methyl-5alpha-ergosta-8,14,24(28)-trien-3beta-ol + NADPH + H+ <=> 4alpha-Methylfecosterol + NADP+ (R07483, EC 1.3.1.70). Catalysed by Delta14-sterol reductase: tm7sf2.
4alpha-Methylfecosterol <=> 24-Methylenelophenol (R07484, EC 5.3.3.5). Catalysed by cholestenol Delta-isomerase: ebp (107091634).
Delta7-Avenasterol <=> 5-Dehydroavenasterol. Delta7-Avenasterol + 2 Ferrocytochrome b5 + Oxygen + 2 H+ <=> 5-Dehydroavenasterol + 2 Ferricytochrome b5 + 2 H2O (R07486, EC 1.14.19.20). Catalysed by Delta7-sterol 5-desaturase: sc5d.
5-Dehydroavenasterol <=> Isofucosterol (R07487, EC 1.3.1.21). Catalysed by 7-dehydrocholesterol reductase: dhcr7 (107084879).
Isofucosterol <=> beta-Sitosterol. Isofucosterol + NADPH + H+ <=> beta-Sitosterol + NADP+ (R07488, EC 1.3.1.-). Catalysed by Delta24-sterol reductase: dhcr24 (107099452).
5-Dehydroepisterol <=> 24-Methylenecholesterol (R07492, EC 1.3.1.21). Catalysed by 7-dehydrocholesterol reductase: dhcr7.
24-Methylenecholesterol <=> Campesterol. 24-Methylenecholesterol + NADPH + H+ <=> Campesterol + NADP+ (R07493, EC 1.3.1.-). Catalysed by Delta24-sterol reductase: dhcr24.
OPC8-CoA <=> trans-2-Enoyl-OPC8-CoA. OPC8-CoA + FAD <=> trans-2-Enoyl-OPC8-CoA + FADH2 (R07888, EC 1.3.3.6). Catalysed by acyl-CoA oxidase: acox1 (107100572), acox3 (107104334).
3-Oxo-OPC8-CoA <=> OPC6-CoA. OPC6-CoA + Acetyl-CoA <=> CoA + 3-Oxo-OPC8-CoA (R07891, EC 2.3.1.16). Catalysed by acetyl-CoA acyltransferase 1: acaa1.
OPC6-CoA <=> trans-2-Enoyl-OPC6-CoA. OPC6-CoA + FAD <=> trans-2-Enoyl-OPC6-CoA + FADH2 (R07892, EC 1.3.3.6). Catalysed by acyl-CoA oxidase: acox1, acox3.
3-Oxo-OPC6-CoA <=> OPC4-CoA. OPC4-CoA + Acetyl-CoA <=> CoA + 3-Oxo-OPC6-CoA (R07895, EC 2.3.1.16). Catalysed by acetyl-CoA acyltransferase 1: acaa1.
OPC4-CoA <=> trans-2-Enoyl-OPC4-CoA. OPC4-CoA + FAD <=> trans-2-Enoyl-OPC4-CoA + FADH2 (R07896, EC 1.3.3.6). Catalysed by acyl-CoA oxidase: acox1, acox3.
3-Oxo-OPC4-CoA <=> (+)-7-Isojasmonic acid CoA. (+)-7-Isojasmonic acid CoA + Acetyl-CoA <=> CoA + 3-Oxo-OPC4-CoA (R07899, EC 2.3.1.16). Catalysed by acetyl-CoA acyltransferase 1: acaa1.
3-Methyl-2-oxobutanoic acid <=> L-Valine. L-Valine + 2-Oxoglutarate <=> 3-Methyl-2-oxobutanoic acid + L-Glutamate (R01214, EC 2.6.1.42). Catalysed by branched-chain amino acid aminotransferase: bcat2 (107097097), bcat1 (107099278).
(S)-3-Methyl-2-oxopentanoic acid <=> L-Isoleucine. L-Isoleucine + 2-Oxoglutarate <=> (S)-3-Methyl-2-oxopentanoic acid + L-Glutamate (R02199, EC 2.6.1.42). Catalysed by branched-chain amino acid aminotransferase: bcat2, bcat1.
L-Glutamate <=> L-Glutamyl-tRNA(Glu). tRNA(Glu) + L-Glutamate + ATP <=> L-Glutamyl-tRNA(Glu) + Diphosphate + AMP (R05578, EC 6.1.1.17). Catalysed by glutamyl-tRNA synthetase: ears2 (107097042); bifunctional glutamyl/prolyl-tRNA synthetase: eprs1 (107099141).
alpha-D-Sedoheptulopyranose 7-phosphate <=> 2-epi-5-epi-Valiolone. alpha-D-Sedoheptulopyranose 7-phosphate <=> 2-epi-5-epi-Valiolone + Orthophosphate (R10937, EC 4.2.3.152). Catalysed by 2-epi-5-epi-valiolone synthase: eevs (107082342).
Riboflavin <=> FMN. ATP + Riboflavin <=> ADP + FMN (R00549, EC 2.7.1.26). Catalysed by riboflavin kinase: rfk (107087257).
FMN <=> FAD. ATP + FMN <=> Diphosphate + FAD (R00161, EC 2.7.7.2). Catalysed by FAD synthetase: flad1 (107088387).
4-Hydroxybenzoate + all-trans-Polyprenyl diphosphate <=> 4-Hydroxy-3-polyprenylbenzoate. all-trans-Polyprenyl diphosphate + 4-Hydroxybenzoate <=> 4-Hydroxy-3-polyprenylbenzoate + Diphosphate (R05000, EC 2.5.1.39). Catalysed by 4-hydroxybenzoate polyprenyltransferase: coq2 (107085182).
2-Methoxy-6-all-trans-polyprenyl-1,4-benzoquinol <=> 5-Methoxy-2-methyl-3-(all-trans-polyprenyl)benzene-1,4-diol. S-Adenosyl-L-methionine + 2-Methoxy-6-all-trans-polyprenyl-1,4-benzoquinol <=> S-Adenosyl-L-homocysteine + 5-Methoxy-2-methyl-3-(all-trans-polyprenyl)benzene-1,4-diol (R09737, EC 2.1.1.201). Catalysed by 2-methoxy-6-polyprenyl-1,4-benzoquinol methylase: coq5 (107091955).
5-Methoxy-2-methyl-3-(all-trans-polyprenyl)benzene-1,4-diol <=> 3-Demethylubiquinol. 5-Methoxy-2-methyl-3-(all-trans-polyprenyl)benzene-1,4-diol + Reduced acceptor + Oxygen <=> 3-Demethylubiquinol + Acceptor + H2O (R12067, EC 1.14.99.60). Catalysed by 3-demethoxyubiquinol 3-hydroxylase: coq7 (107089089).
D-Fructose 6-phosphate <=> D-Mannose 6-phosphate. D-Mannose 6-phosphate <=> D-Fructose 6-phosphate (R00772, EC 5.3.1.8). Catalysed by mannose-6-phosphate isomerase: mpi (107093203).
D-Mannose 6-phosphate <=> D-Mannose 1-phosphate (R01818, EC 5.4.2.8). Catalysed by phosphomannomutase: pmm2 (107082664), pmm1 (107093084).
D-Mannose 1-phosphate <=> GDP-mannose. GTP + D-Mannose 1-phosphate <=> Diphosphate + GDP-mannose (R00885, EC 2.7.7.13). Catalysed by mannose-1-phosphate guanylyltransferase: gmppb (107097995), gmppaa (107101501).
L-Galactose <=> L-Galactono-1,4-lactone. L-Galactose + NAD+ <=> L-Galactono-1,4-lactone + NADH + H+ (R07675, EC 1.1.1.122). Catalysed by D-threo-aldose 1-dehydrogenase: hsd17b14 (107097104).
L-Methionine <=> S-Adenosyl-L-methionine. Orthophosphate + Diphosphate + S-Adenosyl-L-methionine <=> ATP + L-Methionine + H2O (R00177, EC 2.5.1.6). Catalysed by S-adenosylmethionine synthetase: mat2ab (107087284), mat2b (107090334), mat1a (107090824), mat2aa (107092703), mat2al (107102175).
L-Tryptophan <=> Tryptamine. L-Tryptophan <=> Tryptamine + CO2 (R00685, EC 4.1.1.105, 4.1.1.28). Catalysed by aromatic-L-amino-acid/L-tryptophan decarboxylase: ddc (107094111).
Amylose <=> Starch (R02110, EC 2.4.1.18). Catalysed by 1,4-alpha-glucan branching enzyme: gbe1b (107099217).
L-Aspartate <=> beta-Alanine. L-Aspartate <=> beta-Alanine + CO2 (R00489, EC 4.1.1.11, 4.1.1.15). Catalysed by glutamate decarboxylase: 107086843, gad1 (107093563), gad2 (107094815); sulfinoalanine decarboxylase / aspartate 1-decarboxylase: gadl1 (107085835), csad (107091399).
dTDP-glucose <=> dTDP-4-oxo-6-deoxy-D-glucose. dTDP-glucose <=> dTDP-4-oxo-6-deoxy-D-glucose + H2O (R06513, EC 4.2.1.46). Catalysed by dTDP-glucose 4,6-dehydratase: tgds (107102427).
Phenylpyruvate <=> L-Phenylalanine. L-Phenylalanine + 2-Oxoglutarate <=> Phenylpyruvate + L-Glutamate (R00694, EC 2.6.1.1, 2.6.1.5). Catalysed by tyrosine aminotransferase: tat (107089575); aspartate aminotransferase, cytoplasmic: 107081991, got1 (107091903); aspartate aminotransferase, mitochondrial: got2b (107105077).
24-Methylenecholesterol <=> 24-epi-Campesterol. 24-Methylenecholesterol + NADPH + H+ <=> 24-epi-Campesterol + NADP+ (R11096, EC 1.3.1.-). Catalysed by Delta24-sterol reductase: dhcr24.
trans,trans-Farnesyl diphosphate <=> ditrans,polycis-Polyprenyl diphosphate. trans,trans-Farnesyl diphosphate + n Isopentenyl diphosphate <=> ditrans,polycis-Polyprenyl diphosphate + n Diphosphate (R05556, EC 2.5.1.87). Catalysed by ditrans,polycis-polyprenyl diphosphate synthase: dhdds (107082951); dehydrodolichyl diphosphate syntase complex subunit NUS1: nus1 (107094775).
trans,trans-Farnesyl diphosphate <=> all-trans-Decaprenyl diphosphate. trans,trans-Farnesyl diphosphate + 7 Isopentenyl diphosphate <=> all-trans-Decaprenyl diphosphate + 7 Diphosphate (R09249, EC 2.5.1.91). Catalysed by decaprenyl-diphosphate synthase subunit 1: pdss1 (107094805); decaprenyl-diphosphate synthase subunit 2: pdss2 (107094398).
trans,trans-Farnesyl diphosphate <=> S-Farnesyl protein. trans,trans-Farnesyl diphosphate + Protein-cysteine <=> S-Farnesyl protein + Diphosphate (R09844, EC 2.5.1.58). Catalysed by protein farnesyltransferase subunit beta: fntb (107093655); protein farnesyltransferase/geranylgeranyltransferase type-1 subunit alpha: fnta (107090164).
S-Farnesyl protein <=> Protein C-terminal S-farnesyl-L-cysteine. S-Farnesyl protein + H2O <=> Protein C-terminal S-farnesyl-L-cysteine + Peptide (R09845, EC 3.4.24.84). Catalysed by STE24 endopeptidase: zmpste24 (107091305); intramembrane prenyl-peptidase: 107084180, rce1 (107103812).
Protein C-terminal S-farnesyl-L-cysteine <=> Protein C-terminal S-farnesyl-L-cysteine methyl ester. S-Adenosyl-L-methionine + Protein C-terminal S-farnesyl-L-cysteine <=> S-Adenosyl-L-homocysteine + Protein C-terminal S-farnesyl-L-cysteine methyl ester (R04496, EC 2.1.1.100). Catalysed by protein-S-isoprenylcysteine O-methyltransferase: icmt (107100394).
Farnesylcysteine <=> 2-trans,6-trans-Farnesal. Farnesylcysteine + Oxygen + H2O <=> 2-trans,6-trans-Farnesal + L-Cysteine + Hydrogen peroxide (R09562, EC 1.8.3.5, 1.8.3.6). Catalysed by prenylcysteine oxidase / farnesylcysteine lyase: pcyox1l (107084167), pcyox1 (107092669).
Lanosterol <=> 4,4-Dimethyl-5alpha-cholesta-8,14,24-trien-3beta-ol. Lanosterol + 6 Reduced ferredoxin + 6 H+ + 3 Oxygen <=> 4,4-Dimethyl-5alpha-cholesta-8,14,24-trien-3beta-ol + Formate + 6 Oxidized ferredoxin + 4 H2O (R12323, EC 1.14.15.36). Catalysed by sterol 14alpha-demethylase: cyp51a1.
Zymosterol <=> 5alpha-Cholest-8-en-3beta-ol. Zymosterol + NADPH + H+ <=> 5alpha-Cholest-8-en-3beta-ol + NADP+ (R07498, EC 1.3.1.72). Catalysed by Delta24-sterol reductase: dhcr24.
Acyl-carrier protein + Malonyl-CoA <=> Malonyl-[acyl-carrier protein]. Malonyl-CoA + Acyl-carrier protein <=> CoA + Malonyl-[acyl-carrier protein] (R01626, EC 2.3.1.39). Catalysed by [acyl-carrier-protein] S-malonyltransferase: 107098896, 107105005.
Acetyl-CoA + Oxaloacetate <=> Citrate. ATP + Citrate + CoA <=> ADP + Orthophosphate + Acetyl-CoA + Oxaloacetate (R00352, EC 2.3.3.8). Catalysed by ATP citrate (pro-S)-lyase: aclya (107099611), 107099763.
Acetyl-CoA <=> Malonyl-CoA. ATP + Acetyl-CoA + HCO3- <=> ADP + Orthophosphate + Malonyl-CoA (R00742, EC 6.4.1.2). Catalysed by acetyl-CoA carboxylase / biotin carboxylase 2: 107100048; acetyl-CoA carboxylase / biotin carboxylase 1: acaca (107095795).
Acetaldehyde <=> Acetate. Acetaldehyde + NAD+ + H2O <=> Acetate + NADH + H+ (R00710, EC 1.2.1.3). Catalysed by aldehyde dehydrogenase (NAD+): aldh3a2b (107084159), 107091208, 107091209, aldh2 (107100562), aldh16a1 (107101242); aldehyde dehydrogenase family 9 member A1: aldh9a1b (107083604), aldh9a1a.1 (107091527); aldehyde dehydrogenase family 7 member A1: aldh7a1 (107103171).
Acetate <=> Acetyl-CoA. ATP + Acetate + CoA <=> AMP + Diphosphate + Acetyl-CoA (R00235, EC 6.2.1.1). Catalysed by acetyl-CoA synthetase: acss1 (107083643), acss2l (107089440), acss2 (107096777).
Propanoyl-CoA + Acetyl-CoA <=> 2-Methylacetoacetyl-CoA. Propanoyl-CoA + Acetyl-CoA <=> CoA + 2-Methylacetoacetyl-CoA (R00927, EC 2.3.1.16). Catalysed by acetyl-CoA acyltransferase 2: acaa2; acetyl-CoA acyltransferase: hadhb; acetyl-CoA acyltransferase 1: acaa1.
cis-beta-D-Glucosyl-2-hydroxycinnamate <=> cis-2-Hydroxycinnamate. cis-beta-D-Glucosyl-2-hydroxycinnamate + H2O <=> cis-2-Hydroxycinnamate + D-Glucose (R04998, EC 3.2.1.21). Catalysed by beta-glucosidase: 107086398, 107099199.
Acetaldehyde <=> Acetate. Acetaldehyde + NADP+ + H2O <=> Acetate + NADPH + H+ (R00711, EC 1.2.1.5). Catalysed by aldehyde dehydrogenase (NAD(P)+): aldh3b4 (107097252), aldh3b1 (107104032).
Very-long-chain acyl-CoA + Malonyl-CoA <=> Very-long-chain 3-oxoacyl-CoA. Very-long-chain acyl-CoA + Malonyl-CoA <=> Very-long-chain 3-oxoacyl-CoA + CO2 + CoA (R10825, EC 2.3.1.199). Catalysed by elongation of very long chain fatty acids protein 6: elovl3 (107086525), 107090217, elovl6 (107095818); elongation of very long chain fatty acids protein 5: elovl5 (107084573); elongation of very long chain fatty acids protein 1: elovl1b (107081984), elovl1a (107083337); elongation of very long chain fatty acids protein 4: elovl8b (107081978), elovl4a (107089631), elovl8a (107091673), 107097972; elongation of very long chain fatty acids protein 7: elovl7a (107098476).
Malonyl-CoA <=> Dodecanoyl-[acyl-carrier protein]. Malonyl-CoA + Acetyl-CoA <=> Dodecanoyl-[acyl-carrier protein] (R11671). Catalysed by [acyl-carrier-protein] S-malonyltransferase: 107098896, 107105005.
4-Hydroxybenzoate + all-trans-Nonaprenyl diphosphate <=> 3-Nonaprenyl-4-hydroxybenzoate. all-trans-Nonaprenyl diphosphate + 4-Hydroxybenzoate <=> Diphosphate + 3-Nonaprenyl-4-hydroxybenzoate (R07273, EC 2.5.1.39). Catalysed by 4-hydroxybenzoate polyprenyltransferase: coq2.
(9Z,12Z,15Z)-Octadecatrienoic acid <=> Stearidonic acid. (9Z,12Z,15Z)-Octadecatrienoic acid + Reduced acceptor + Oxygen <=> Stearidonic acid + Acceptor + 2 H2O (R07861, EC 1.14.19.-). Catalysed by acyl-CoA 6-desaturase (Delta-6 desaturase): fads2 (107096151), 107096160, 107096161.
L-Aspartate <=> Oxaloacetate. L-Aspartate + 2-Oxoglutarate <=> Oxaloacetate + L-Glutamate (R00355, EC 2.6.1.1). Catalysed by aspartate aminotransferase, cytoplasmic: 107081991, got1; aspartate aminotransferase, mitochondrial: got2b.
Pyruvate <=> Phosphoenolpyruvate. ATP + Pyruvate <=> ADP + Phosphoenolpyruvate (R00200, EC 2.7.1.40). Catalysed by pyruvate kinase: pklr (107088795), pkma (107095447), pkmb (107096720).

This pathway is Biosynthesis of secondary metabolites - Cyprinodon variegatus (sheepshead minnow).
KEGG pathway cvg01110
Class: Pathway map
